Pathway: Biosynthesis of amino acids - Xylella fastidiosa 9a5c
KEGG pathway xfa01230
Organism: Xylella fastidiosa 9a5c (Prokaryotes > Bacteria > other Gammaproteobacteria > Xylella)
The steps and any description are KEGG's general ones. This genome's genes are matched to them by orthology.
Class: Pathway map

Valine/isoleucine biosynthesis, pyruvate => valine / 2-oxobutanoate => isoleucine (module M00019, complete in this genome):
Step 1: Pyruvate => (S)-2-Acetolactate. (S)-2-Acetolactate + CO2 <=> 2 Pyruvate (R00226, EC 2.2.1.6). Catalysed by acetolactate synthase I/II/III large subunit: XF_1821; acetolactate synthase II small subunit: XF_1820.
Step 2: (S)-2-Acetolactate <=> 3-Hydroxy-3-methyl-2-oxobutanoic acid (R05071, EC 1.1.1.86). Catalysed by ketol-acid reductoisomerase: XF_1822.
Step 3: 3-Hydroxy-3-methyl-2-oxobutanoic acid => (R)-2,3-Dihydroxy-3-methylbutanoate. (R)-2,3-Dihydroxy-3-methylbutanoate + NADP+ <=> 3-Hydroxy-3-methyl-2-oxobutanoic acid + NADPH + H+ (R04440, EC 1.1.1.86). Catalysed by ketol-acid reductoisomerase: XF_1822.
Alternative to steps 2-3: (S)-2-Acetolactate => (R)-2,3-Dihydroxy-3-methylbutanoate. (R)-2,3-Dihydroxy-3-methylbutanoate + NADP+ <=> (S)-2-Acetolactate + NADPH + H+ (R04439, EC 1.1.1.86). Catalysed by ketol-acid reductoisomerase: XF_1822.
Step 4: (R)-2,3-Dihydroxy-3-methylbutanoate => 3-Methyl-2-oxobutanoic acid. (R)-2,3-Dihydroxy-3-methylbutanoate <=> 3-Methyl-2-oxobutanoic acid + H2O (R04441, EC 4.2.1.9). Catalysed by dihydroxy-acid dehydratase: XF_0099.
Step 5: 3-Methyl-2-oxobutanoic acid <=> L-Valine. L-Valine + 2-Oxoglutarate <=> 3-Methyl-2-oxobutanoic acid + L-Glutamate (R01214, EC 2.6.1.42). Catalysed by branched-chain amino acid aminotransferase: XF_1999.
Step 6: New starting compound: 2-Oxobutanoate => (S)-2-Aceto-2-hydroxybutanoate. Pyruvate + 2-Oxobutanoate <=> (S)-2-Aceto-2-hydroxybutanoate + CO2 (R08648, EC 2.2.1.6). Catalysed by acetolactate synthase I/II/III large subunit: XF_1821; acetolactate synthase II small subunit: XF_1820.
Step 7: (S)-2-Aceto-2-hydroxybutanoate <=> (R)-3-Hydroxy-3-methyl-2-oxopentanoate (R05069, EC 1.1.1.86). Catalysed by ketol-acid reductoisomerase: XF_1822.
Step 8: (R)-3-Hydroxy-3-methyl-2-oxopentanoate => (R)-2,3-Dihydroxy-3-methylpentanoate. (R)-2,3-Dihydroxy-3-methylpentanoate + NADP+ <=> (R)-3-Hydroxy-3-methyl-2-oxopentanoate + NADPH + H+ (R05068, EC 1.1.1.86). Catalysed by ketol-acid reductoisomerase: XF_1822.
Step 9: (R)-2,3-Dihydroxy-3-methylpentanoate => (S)-3-Methyl-2-oxopentanoic acid. (R)-2,3-Dihydroxy-3-methylpentanoate <=> (S)-3-Methyl-2-oxopentanoic acid + H2O (R05070, EC 4.2.1.9). Catalysed by dihydroxy-acid dehydratase: XF_0099.
Step 10: (S)-3-Methyl-2-oxopentanoic acid <=> L-Isoleucine. L-Isoleucine + 2-Oxoglutarate <=> (S)-3-Methyl-2-oxopentanoic acid + L-Glutamate (R02199, EC 2.6.1.42). Catalysed by branched-chain amino acid aminotransferase: XF_1999.

Lysine biosynthesis, succinyl-DAP pathway, aspartate => lysine (module M00016, complete in this genome):
Step 1: L-Aspartate => 4-Phospho-L-aspartate. ATP + L-Aspartate <=> ADP + 4-Phospho-L-aspartate (R00480, EC 2.7.2.4). Catalysed by bifunctional aspartokinase / homoserine dehydrogenase 1: XF_2225; bifunctional diaminopimelate decarboxylase / aspartate kinase: XF_1116.
Step 2: 4-Phospho-L-aspartate => L-Aspartate 4-semialdehyde. L-Aspartate 4-semialdehyde + Orthophosphate + NADP+ <=> 4-Phospho-L-aspartate + NADPH + H+ (R02291, EC 1.2.1.11). Catalysed by aspartate-semialdehyde dehydrogenase: XF_1371.
Step 3: L-Aspartate 4-semialdehyde => (2S,4S)-4-Hydroxy-2,3,4,5-tetrahydrodipicolinate. L-Aspartate 4-semialdehyde + Pyruvate <=> (2S,4S)-4-Hydroxy-2,3,4,5-tetrahydrodipicolinate + H2O (R10147, EC 4.3.3.7). Catalysed by 4-hydroxy-tetrahydrodipicolinate synthase: XF_0963.
Step 4: (2S,4S)-4-Hydroxy-2,3,4,5-tetrahydrodipicolinate => 2,3,4,5-Tetrahydrodipicolinate. 2,3,4,5-Tetrahydrodipicolinate + NAD+ + H2O <=> (2S,4S)-4-Hydroxy-2,3,4,5-tetrahydrodipicolinate + NADH + H+ (R04198, EC 1.17.1.8). Catalysed by 4-hydroxy-tetrahydrodipicolinate reductase: XF_1105. Alternatively: 2,3,4,5-Tetrahydrodipicolinate + NADP+ + H2O <=> (2S,4S)-4-Hydroxy-2,3,4,5-tetrahydrodipicolinate + NADPH + H+ (R04199, EC 1.17.1.8). Catalysed by 4-hydroxy-tetrahydrodipicolinate reductase: XF_1105.
Step 5: 2,3,4,5-Tetrahydrodipicolinate => N-Succinyl-2-L-amino-6-oxoheptanedioate. Succinyl-CoA + 2,3,4,5-Tetrahydrodipicolinate + H2O <=> CoA + N-Succinyl-2-L-amino-6-oxoheptanedioate (R04365, EC 2.3.1.117). Catalysed by 2,3,4,5-tetrahydropyridine-2,6-dicarboxylate N-succinyltransferase: XF_0114.
Step 6: N-Succinyl-2-L-amino-6-oxoheptanedioate => N-Succinyl-LL-2,6-diaminoheptanedioate. N-Succinyl-LL-2,6-diaminoheptanedioate + 2-Oxoglutarate <=> N-Succinyl-2-L-amino-6-oxoheptanedioate + L-Glutamate (R04475, EC 2.6.1.17). Catalysed by acetylornithine/N-succinyldiaminopimelate aminotransferase: XF_1427.
Step 7: N-Succinyl-LL-2,6-diaminoheptanedioate => LL-2,6-Diaminoheptanedioate. N-Succinyl-LL-2,6-diaminoheptanedioate + H2O <=> Succinate + LL-2,6-Diaminoheptanedioate (R02734, EC 3.5.1.18). Catalysed by succinyl-diaminopimelate desuccinylase: XF_0116.
Step 8: LL-2,6-Diaminoheptanedioate <=> meso-2,6-Diaminoheptanedioate (R02735, EC 5.1.1.7). Catalysed by diaminopimelate epimerase: XF_1481.
Step 9: meso-2,6-Diaminoheptanedioate => L-Lysine. meso-2,6-Diaminoheptanedioate <=> L-Lysine + CO2 (R00451, EC 4.1.1.20). Catalysed by bifunctional diaminopimelate decarboxylase / aspartate kinase: XF_1116.

Histidine biosynthesis, PRPP => histidine (module M00026, complete in this genome):
Step 1: 5-Phospho-alpha-D-ribose 1-diphosphate => 1-(5-Phospho-D-ribosyl)-ATP. 1-(5-Phospho-D-ribosyl)-ATP + Diphosphate <=> ATP + 5-Phospho-alpha-D-ribose 1-diphosphate (R01071, EC 2.4.2.17). Catalysed by ATP phosphoribosyltransferase: XF_2220.
Step 2: 1-(5-Phospho-D-ribosyl)-ATP => Phosphoribosyl-AMP. 1-(5-Phospho-D-ribosyl)-ATP + H2O <=> Phosphoribosyl-AMP + Diphosphate (R04035, EC 3.6.1.31). Catalysed by phosphoribosyl-AMP cyclohydrolase / phosphoribosyl-ATP pyrophosphohydrolase: XF_2213.
Step 3: Phosphoribosyl-AMP => 5-(5-Phospho-D-ribosylaminoformimino)-1-(5-phosphoribosyl)-imidazole-4-carboxamide. Phosphoribosyl-AMP + H2O <=> 5-(5-Phospho-D-ribosylaminoformimino)-1-(5-phosphoribosyl)-imidazole-4-carboxamide (R04037, EC 3.5.4.19). Catalysed by phosphoribosyl-AMP cyclohydrolase / phosphoribosyl-ATP pyrophosphohydrolase: XF_2213.
Step 4: 5-(5-Phospho-D-ribosylaminoformimino)-1-(5-phosphoribosyl)-imidazole-4-carboxamide <=> N-(5'-Phospho-D-1'-ribulosylformimino)-5-amino-1-(5''-phospho-D-ribosyl)-4-imidazolecarboxamide (R04640, EC 5.3.1.16). Catalysed by phosphoribosylformimino-5-aminoimidazole carboxamide ribotide isomerase: XF_2215.
Step 5: N-(5'-Phospho-D-1'-ribulosylformimino)-5-amino-1-(5''-phospho-D-ribosyl)-4-imidazolecarboxamide => D-erythro-1-(Imidazol-4-yl)glycerol 3-phosphate. N-(5'-Phospho-D-1'-ribulosylformimino)-5-amino-1-(5''-phospho-D-ribosyl)-4-imidazolecarboxamide + L-Glutamine <=> D-erythro-1-(Imidazol-4-yl)glycerol 3-phosphate + 1-(5'-Phosphoribosyl)-5-amino-4-imidazolecarboxamide + L-Glutamate (R04558, EC 4.3.2.10). Catalysed by imidazole glycerol-phosphate synthase subunit HisF: XF_2214; imidazole glycerol-phosphate synthase subunit HisH: XF_2216.
Step 6: D-erythro-1-(Imidazol-4-yl)glycerol 3-phosphate => 3-(Imidazol-4-yl)-2-oxopropyl phosphate. D-erythro-1-(Imidazol-4-yl)glycerol 3-phosphate <=> 3-(Imidazol-4-yl)-2-oxopropyl phosphate + H2O (R03457, EC 4.2.1.19). Catalysed by imidazoleglycerol-phosphate dehydratase / histidinol-phosphatase: XF_2217.
Step 7: 3-(Imidazol-4-yl)-2-oxopropyl phosphate => L-Histidinol phosphate. L-Histidinol phosphate + 2-Oxoglutarate <=> 3-(Imidazol-4-yl)-2-oxopropyl phosphate + L-Glutamate (R03243, EC 2.6.1.9). Catalysed by histidinol-phosphate aminotransferase: XF_2218.
Step 8: L-Histidinol phosphate => L-Histidinol. L-Histidinol phosphate + H2O <=> L-Histidinol + Orthophosphate (R03013, EC 3.1.3.15). Catalysed by imidazoleglycerol-phosphate dehydratase / histidinol-phosphatase: XF_2217.
Step 9: L-Histidinol => L-Histidinal. L-Histidinol + NAD+ <=> L-Histidinal + NADH + H+ (R03012, EC 1.1.1.23). Catalysed by histidinol dehydrogenase: XF_2219.
Step 10: L-Histidinal => L-Histidine. L-Histidinal + H2O + NAD+ <=> L-Histidine + NADH + H+ (R01163, EC 1.1.1.23). Catalysed by histidinol dehydrogenase: XF_2219.

Arginine biosynthesis, glutamate => acetylcitrulline => arginine (module M00845, complete in this genome):
Step 1: L-Glutamate => N-Acetyl-L-glutamate. Acetyl-CoA + L-Glutamate <=> CoA + N-Acetyl-L-glutamate (R00259, EC 2.3.1.1). Catalysed by bifunctional N-acetylglutamate synthase/kinase: XF_1001.
Step 2: N-Acetyl-L-glutamate => N-Acetyl-L-glutamate 5-phosphate. ATP + N-Acetyl-L-glutamate <=> ADP + N-Acetyl-L-glutamate 5-phosphate (R02649, EC 2.7.2.8). Catalysed by bifunctional N-acetylglutamate synthase/kinase: XF_1001.
Step 3: N-Acetyl-L-glutamate 5-phosphate => N-Acetyl-L-glutamate 5-semialdehyde. N-Acetyl-L-glutamate 5-semialdehyde + Orthophosphate + NADP+ <=> N-Acetyl-L-glutamate 5-phosphate + NADPH + H+ (R03443, EC 1.2.1.38). Catalysed by N-acetyl-gamma-glutamyl-phosphate reductase: XF_1002.
Step 4: N-Acetyl-L-glutamate 5-semialdehyde => N-Acetylornithine. N-Acetylornithine + 2-Oxoglutarate <=> N-Acetyl-L-glutamate 5-semialdehyde + L-Glutamate (R02283, EC 2.6.1.11). Catalysed by acetylornithine/N-succinyldiaminopimelate aminotransferase: XF_1427.
Step 5: N-Acetylornithine + Carbamoyl phosphate => N-Acetyl-L-citrulline. Carbamoyl phosphate + N-Acetylornithine <=> Orthophosphate + N-Acetyl-L-citrulline (R07245, EC 2.1.3.9). Catalysed by N-acetylornithine carbamoyltransferase: XF_0998.
Step 6: N-Acetyl-L-citrulline => L-Citrulline. N-Acetyl-L-citrulline + H2O <=> Acetate + L-Citrulline (R09107, EC 3.5.1.16). Catalysed by acetylornithine deacetylase: XF_1000.
Step 7: L-Citrulline + L-Aspartate => N-(L-Arginino)succinate. ATP + L-Citrulline + L-Aspartate <=> AMP + Diphosphate + N-(L-Arginino)succinate (R01954, EC 6.3.4.5). Catalysed by argininosuccinate synthase: XF_0999.
Step 8: N-(L-Arginino)succinate => L-Arginine + Fumarate. N-(L-Arginino)succinate <=> Fumarate + L-Arginine (R01086, EC 4.3.2.1). Catalysed by argininosuccinate lyase: XF_1003.

Shikimate pathway, phosphoenolpyruvate + erythrose-4P => chorismate (module M00022, complete in this genome):
Step 1: Phosphoenolpyruvate + D-Erythrose 4-phosphate => 2-Dehydro-3-deoxy-D-arabino-heptonate 7-phosphate. Phosphoenolpyruvate + D-Erythrose 4-phosphate + H2O <=> 2-Dehydro-3-deoxy-D-arabino-heptonate 7-phosphate + Orthophosphate (R01826, EC 2.5.1.54). Catalysed by 3-deoxy-7-phosphoheptulonate synthase: XF_0026.
Step 2: 2-Dehydro-3-deoxy-D-arabino-heptonate 7-phosphate => 3-Dehydroquinate. 2-Dehydro-3-deoxy-D-arabino-heptonate 7-phosphate <=> 3-Dehydroquinate + Orthophosphate (R03083, EC 4.2.3.4). Catalysed by 3-dehydroquinate synthase: XF_1334.
Step 3: 3-Dehydroquinate => 3-Dehydroshikimate. 3-Dehydroquinate <=> 3-Dehydroshikimate + H2O (R03084, EC 4.2.1.10). Catalysed by 3-dehydroquinate dehydratase II: XF_0047.
Step 4: 3-Dehydroshikimate => Shikimate. Shikimate + NADP+ <=> 3-Dehydroshikimate + NADPH + H+ (R02413, EC 1.1.1.25). Catalysed by shikimate dehydrogenase: XF_0624.
Step 5: Shikimate => Shikimate 3-phosphate. ATP + Shikimate <=> ADP + Shikimate 3-phosphate (R02412, EC 2.7.1.71). Catalysed by shikimate kinase: XF_1335.
Step 6: Shikimate 3-phosphate => 5-O-(1-Carboxyvinyl)-3-phosphoshikimate. Phosphoenolpyruvate + Shikimate 3-phosphate <=> Orthophosphate + 5-O-(1-Carboxyvinyl)-3-phosphoshikimate (R03460, EC 2.5.1.19). Catalysed by 3-phosphoshikimate 1-carboxyvinyltransferase: XF_2324.
Step 7: 5-O-(1-Carboxyvinyl)-3-phosphoshikimate => Chorismate. 5-O-(1-Carboxyvinyl)-3-phosphoshikimate <=> Chorismate + Orthophosphate (R01714, EC 4.2.3.5). Catalysed by chorismate synthase: XF_1369.

Tryptophan biosynthesis, chorismate => tryptophan (module M00023, complete in this genome):
Step 1: Chorismate => Anthranilate. Chorismate + Ammonia <=> Anthranilate + Pyruvate + H2O (R00985, EC 4.1.3.27). Catalysed by anthranilate synthase component I: XF_0210, XF_1914; anthranilate synthase component II: XF_0211, XF_1915. Alternatively: Chorismate + L-Glutamine <=> Anthranilate + Pyruvate + L-Glutamate (R00986, EC 4.1.3.27). Catalysed by anthranilate synthase component I: XF_0210, XF_1914; anthranilate synthase component II: XF_0211, XF_1915.
Step 2: Anthranilate => N-(5-Phospho-D-ribosyl)anthranilate. N-(5-Phospho-D-ribosyl)anthranilate + Diphosphate <=> Anthranilate + 5-Phospho-alpha-D-ribose 1-diphosphate (R01073, EC 2.4.2.18). Catalysed by anthranilate phosphoribosyltransferase: XF_0212.
Step 3: N-(5-Phospho-D-ribosyl)anthranilate <=> 1-(2-Carboxyphenylamino)-1-deoxy-D-ribulose 5-phosphate (R03509, EC 5.3.1.24). Catalysed by phosphoribosylanthranilate isomerase: XF_1374.
Step 4: 1-(2-Carboxyphenylamino)-1-deoxy-D-ribulose 5-phosphate => Indoleglycerol phosphate. 1-(2-Carboxyphenylamino)-1-deoxy-D-ribulose 5-phosphate <=> Indoleglycerol phosphate + CO2 + H2O (R03508, EC 4.1.1.48). Catalysed by indole-3-glycerol phosphate synthase: XF_0213.
Step 5: Indoleglycerol phosphate => L-Tryptophan. L-Serine + Indoleglycerol phosphate <=> L-Tryptophan + D-Glyceraldehyde 3-phosphate + H2O (R02722, EC 4.2.1.20). Catalysed by tryptophan synthase alpha chain: XF_1376; tryptophan synthase beta chain: XF_1375.

Glycolysis, core module involving three-carbon compounds (module M00002, complete in this genome):
Step 1: Glycerone phosphate <=> D-Glyceraldehyde 3-phosphate. D-Glyceraldehyde 3-phosphate <=> Glycerone phosphate (R01015, EC 5.3.1.1). Catalysed by triosephosphate isomerase (TIM): XF_0303.
Step 2: D-Glyceraldehyde 3-phosphate <=> 3-Phospho-D-glyceroyl phosphate. D-Glyceraldehyde 3-phosphate + Orthophosphate + NAD+ <=> 3-Phospho-D-glyceroyl phosphate + NADH + H+ (R01061, EC 1.2.1.12). Catalysed by glyceraldehyde 3-phosphate dehydrogenase (phosphorylating): XF_0457.
Step 3: 3-Phospho-D-glyceroyl phosphate <=> 3-Phospho-D-glycerate. ATP + 3-Phospho-D-glycerate <=> ADP + 3-Phospho-D-glyceroyl phosphate (R01512, EC 2.7.2.3). Catalysed by phosphoglycerate kinase: XF_0823.
Step 4: 3-Phospho-D-glycerate <=> 2-Phospho-D-glycerate. 2-Phospho-D-glycerate <=> 3-Phospho-D-glycerate (R01518, EC 5.4.2.11). Catalysed by 2,3-bisphosphoglycerate-dependent phosphoglycerate mutase: XF_1893.
Step 5: 2-Phospho-D-glycerate <=> Phosphoenolpyruvate. 2-Phospho-D-glycerate <=> Phosphoenolpyruvate + H2O (R00658, EC 4.2.1.11). Catalysed by enolase 1/2/3: XF_1291.
Step 6: Phosphoenolpyruvate => Pyruvate. ATP + Pyruvate <=> ADP + Phosphoenolpyruvate (R00200, EC 2.7.1.40). Catalysed by pyruvate kinase: XF_0824.

Threonine biosynthesis, aspartate => homoserine => threonine (module M00018, complete in this genome):
Step 1: L-Aspartate => 4-Phospho-L-aspartate. Reaction R00480 (XF_2225, XF_1116), as in step 1 of module M00016.
Step 2: 4-Phospho-L-aspartate => L-Aspartate 4-semialdehyde. Reaction R02291 (XF_1371), as in step 2 of module M00016.
Step 3: L-Aspartate 4-semialdehyde => L-Homoserine. L-Homoserine + NAD+ <=> L-Aspartate 4-semialdehyde + NADH + H+ (R01773, EC 1.1.1.3). Catalysed by bifunctional aspartokinase / homoserine dehydrogenase 1: XF_2225. Alternatively: L-Homoserine + NADP+ <=> L-Aspartate 4-semialdehyde + NADPH + H+ (R01775, EC 1.1.1.3). Catalysed by bifunctional aspartokinase / homoserine dehydrogenase 1: XF_2225.
Step 4: L-Homoserine => O-Phospho-L-homoserine. ATP + L-Homoserine <=> ADP + O-Phospho-L-homoserine (R01771, EC 2.7.1.39). Catalysed by homoserine kinase: XF_2224.
Step 5: O-Phospho-L-homoserine => L-Threonine. O-Phospho-L-homoserine + H2O <=> L-Threonine + Orthophosphate (R01466, EC 4.2.3.1). Catalysed by threonine synthase: XF_2223.

Citrate cycle, first carbon oxidation, oxaloacetate => 2-oxoglutarate (module M00010, complete in this genome):
Step 1: Oxaloacetate + Acetyl-CoA => Citrate. Citrate + CoA <=> Acetyl-CoA + H2O + Oxaloacetate (R00351, EC 2.3.3.1). Catalysed by citrate synthase: XF_1535.
Step 2: Citrate => Isocitrate. Citrate <=> cis-Aconitate + H2O (R01325, EC 4.2.1.3). Catalysed by aconitate hydratase 2 / 2-methylisocitrate dehydratase: XF_0292; aconitate hydratase A / 2-methylisocitrate dehydratase: XF_0290. Then: Isocitrate <=> cis-Aconitate + H2O (R01900, EC 4.2.1.3). Catalysed by aconitate hydratase 2 / 2-methylisocitrate dehydratase: XF_0292; aconitate hydratase A / 2-methylisocitrate dehydratase: XF_0290. Alternatively: Citrate <=> Isocitrate (R01324, EC 4.2.1.3). Catalysed by aconitate hydratase 2 / 2-methylisocitrate dehydratase: XF_0292; aconitate hydratase A / 2-methylisocitrate dehydratase: XF_0290.
Step 3: Isocitrate => 2-Oxoglutarate. Isocitrate + NADP+ <=> Oxalosuccinate + NADPH + H+ (R01899, EC 1.1.1.42). Catalysed by isocitrate dehydrogenase: XF_2700. Then: Oxalosuccinate <=> 2-Oxoglutarate + CO2 (R00268, EC 1.1.1.42). Catalysed by isocitrate dehydrogenase: XF_2700. Alternatively: Isocitrate + NADP+ <=> 2-Oxoglutarate + CO2 + NADPH + H+ (R00267, EC 1.1.1.42). Catalysed by isocitrate dehydrogenase: XF_2700. Alternatively: Isocitrate + NAD+ <=> 2-Oxoglutarate + CO2 + NADH + H+ (R00709, EC 1.1.1.41). Catalysed by isocitrate dehydrogenase (NAD+): XF_2596.

Phenylalanine biosynthesis, chorismate => phenylpyruvate => phenylalanine (module M00024, complete in this genome):
Step 1: Chorismate <=> Prephenate (R01715, EC 5.4.99.5). Catalysed by chorismate mutase: XF_1141; chorismate mutase / prephenate dehydratase: XF_2325.
Step 2: Prephenate => Phenylpyruvate. Prephenate <=> Phenylpyruvate + H2O + CO2 (R01373, EC 4.2.1.51). Catalysed by chorismate mutase / prephenate dehydratase: XF_2325.
Step 3: Phenylpyruvate => L-Phenylalanine. L-Phenylalanine + 2-Oxoglutarate <=> Phenylpyruvate + L-Glutamate (R00694, EC 2.6.1.57, 2.6.1.9). Catalysed by histidinol-phosphate aminotransferase: XF_2218; aromatic-amino-acid transaminase: XF_0036.

Tyrosine biosynthesis, chorismate => HPP => tyrosine (module M00025, complete in this genome):
Step 1: Chorismate => Prephenate. Reaction R01715 (XF_1141, XF_2325), as in step 1 of module M00024.
Step 2: Prephenate => 3-(4-Hydroxyphenyl)pyruvate. Prephenate + NAD+ <=> 3-(4-Hydroxyphenyl)pyruvate + CO2 + NADH + H+ (R01728, EC 1.3.1.12). Catalysed by prephenate dehydrogenase: XF_2338.
Step 3: 3-(4-Hydroxyphenyl)pyruvate => L-Tyrosine. L-Tyrosine + 2-Oxoglutarate <=> 3-(4-Hydroxyphenyl)pyruvate + L-Glutamate (R00734, EC 2.6.1.57, 2.6.1.9). Catalysed by histidinol-phosphate aminotransferase: XF_2218; aromatic-amino-acid transaminase: XF_0036.

Proline biosynthesis, glutamate => proline (module M00015, complete in this genome):
Step 1: L-Glutamate => L-Glutamyl 5-phosphate. ATP + L-Glutamate <=> ADP + L-Glutamyl 5-phosphate (R00239, EC 2.7.2.11). Catalysed by glutamate 5-kinase: XF_1004.
Step 2: L-Glutamyl 5-phosphate => L-Glutamate 5-semialdehyde. L-Glutamate 5-semialdehyde + Orthophosphate + NADP+ <=> L-Glutamyl 5-phosphate + NADPH + H+ (R03313, EC 1.2.1.41). Catalysed by glutamate-5-semialdehyde dehydrogenase: XF_1005.
Step 3: L-Glutamate 5-semialdehyde => (S)-1-Pyrroline-5-carboxylate. L-Glutamate 5-semialdehyde <=> (S)-1-Pyrroline-5-carboxylate + H2O (R03314). Non-enzymatic.
Step 4: (S)-1-Pyrroline-5-carboxylate => L-Proline. L-Proline + NADP+ <=> (S)-1-Pyrroline-5-carboxylate + NADPH + H+ (R01251, EC 1.5.1.2). Catalysed by pyrroline-5-carboxylate reductase: XF_2712.

Methionine biosynthesis, aspartate => homoserine => methionine (module M00017, partly present):
Step 1: L-Aspartate => 4-Phospho-L-aspartate. Reaction R00480 (XF_2225, XF_1116), as in step 1 of module M00016.
Step 2: 4-Phospho-L-aspartate => L-Aspartate 4-semialdehyde. Reaction R02291 (XF_1371), as in step 2 of module M00016.
Step 3: L-Aspartate 4-semialdehyde => L-Homoserine. Reaction R01773 (XF_2225), as in step 3 of module M00018. Alternatively: Reaction R01775 (XF_2225), as in step 3 of module M00018.
Step 4: L-Homoserine => O-Succinyl-L-homoserine. Succinyl-CoA + L-Homoserine <=> CoA + O-Succinyl-L-homoserine (R01777, EC 2.3.1.46). Catalysed by homoserine O-acetyltransferase/O-succinyltransferase: XF_0863, XF_2465.
Step 5: O-Succinyl-L-homoserine => L-Cystathionine. O-Succinyl-L-homoserine + L-Cysteine <=> L-Cystathionine + Succinate (R03260, EC 2.5.1.48). Catalysed by cystathionine gamma-synthase: XF_0864.
Step 6: From the product of step 3: L-Homoserine => O-Phospho-L-homoserine. Reaction R01771 (XF_2224), as in step 4 of module M00018.
Step 7: O-Phospho-L-homoserine => L-Cystathionine. Reaction R13363. No gene is listed for this step.
Step 8: L-Cystathionine => L-Homocysteine. Reaction R01286. No gene is listed for this step.
Step 9: L-Homocysteine => L-Methionine. 5-Methyltetrahydropteroyltri-L-glutamate + L-Homocysteine <=> Tetrahydropteroyltri-L-glutamate + L-Methionine (R04405, EC 2.1.1.14). Catalysed by 5-methyltetrahydropteroyltriglutamate--homocysteine methyltransferase: XF_2272.

Pentose phosphate pathway, non-oxidative phase, fructose-6P => ribose-5P (module M00007, partly present):
Step 1: D-Fructose 6-phosphate + D-Glyceraldehyde 3-phosphate <=> D-Erythrose 4-phosphate + D-Xylulose 5-phosphate (R01067, EC 2.2.1.1). Catalysed by transketolase: XF_1936.
Step 2: D-Erythrose 4-phosphate + D-Fructose 6-phosphate <=> Sedoheptulose 7-phosphate + D-Glyceraldehyde 3-phosphate. Reaction R08575. No gene is listed for this step.
Step 3: Sedoheptulose 7-phosphate + D-Glyceraldehyde 3-phosphate <=> D-Ribose 5-phosphate + D-Xylulose 5-phosphate (R01641, EC 2.2.1.1). Catalysed by transketolase: XF_1936.
Step 4: D-Xylulose 5-phosphate <=> D-Ribulose 5-phosphate. D-Ribulose 5-phosphate <=> D-Xylulose 5-phosphate (R01529, EC 5.1.3.1). Catalysed by ribulose-phosphate 3-epimerase: XF_0208.
Step 5: D-Ribulose 5-phosphate <=> D-Ribose 5-phosphate. D-Ribose 5-phosphate <=> D-Ribulose 5-phosphate (R01056, EC 5.3.1.6). Catalysed by ribose 5-phosphate isomerase A: XF_2015.

Isoleucine biosynthesis, pyruvate => 2-oxobutanoate (module M00535, partly present):
Step 1: Pyruvate => (R)-2-Methylmalate. Reaction R07399. No gene is listed for this step.
Step 2: (R)-2-Methylmalate => 2-Methylmaleate. (R)-2-Methylmalate <=> 2-Methylmaleate + H2O (R03896, EC 4.2.1.35). Catalysed by 3-isopropylmalate/(R)-2-methylmalate dehydratase large subunit: XF_2375; 3-isopropylmalate/(R)-2-methylmalate dehydratase small subunit: XF_2374.
Step 3: 2-Methylmaleate => D-erythro-3-Methylmalate. 2-Methylmaleate + H2O <=> D-erythro-3-Methylmalate (R03898, EC 4.2.1.35). Catalysed by 3-isopropylmalate/(R)-2-methylmalate dehydratase large subunit: XF_2375; 3-isopropylmalate/(R)-2-methylmalate dehydratase small subunit: XF_2374.
Step 4: D-erythro-3-Methylmalate => 2-Oxobutanoate. 2-Oxobutanoate + CO2 + NADH + H+ <=> D-erythro-3-Methylmalate + NAD+ (R00994, EC 1.1.1.85). Catalysed by 3-isopropylmalate dehydrogenase: XF_2372.

Serine biosynthesis, glycerate-3P => serine (module M00020, partly present):
Step 1: 3-Phospho-D-glycerate <=> 3-Phosphonooxypyruvate. 3-Phospho-D-glycerate + NAD+ <=> 3-Phosphonooxypyruvate + NADH + H+ (R01513, EC 1.1.1.95). Catalysed by D-3-phosphoglycerate dehydrogenase / 2-oxoglutarate reductase: XF_2206.
Step 2: 3-Phosphonooxypyruvate <=> O-Phospho-L-serine. O-Phospho-L-serine + 2-Oxoglutarate <=> 3-Phosphonooxypyruvate + L-Glutamate (R04173, EC 2.6.1.52). Catalysed by phosphoserine aminotransferase: XF_2326.
Step 3: O-Phospho-L-serine => L-Serine. Reaction R00582. No gene is listed for this step.

Further reactions:
L-Threonine => 2-Oxobutanoate. L-Threonine <=> 2-Oxobutanoate + Ammonia (R00996, EC 4.3.1.19). Catalysed by threonine dehydratase: XF_1819.
L-Methionine => S-Adenosyl-L-methionine. Orthophosphate + Diphosphate + S-Adenosyl-L-methionine <=> ATP + L-Methionine + H2O (R00177, EC 2.5.1.6). Catalysed by S-adenosylmethionine synthetase: XF_0392.
N-Acetylornithine => L-Ornithine. N-Acetylornithine + H2O <=> Acetate + L-Ornithine (R00669, EC 3.5.1.16). Catalysed by acetylornithine deacetylase: XF_1000.
L-Arginine => L-Ornithine + Urea. L-Arginine + H2O <=> L-Ornithine + Urea (R00551, EC 3.5.3.1). Catalysed by arginase: XF_1250.
D-Fructose 6-phosphate <=> D-Fructose 1,6-bisphosphate. ATP + D-Fructose 6-phosphate <=> ADP + D-Fructose 1,6-bisphosphate (R00756, EC 2.7.1.11). Catalysed by ATP-dependent phosphofructokinase / diphosphate-dependent phosphofructokinase: XF_0274.
D-Fructose 1,6-bisphosphate <=> D-Glyceraldehyde 3-phosphate. D-Fructose 1,6-bisphosphate <=> Glycerone phosphate + D-Glyceraldehyde 3-phosphate (R01068, EC 4.1.2.13). Catalysed by fructose-bisphosphate aldolase, class I: XF_0826.
Prephenate => L-Arogenate. Oxaloacetate + L-Arogenate <=> L-Aspartate + Prephenate (R01731, EC 2.6.1.57). Catalysed by aromatic-amino-acid transaminase: XF_0036.
L-Arogenate => L-Phenylalanine. L-Arogenate <=> L-Phenylalanine + H2O + CO2 (R00691, EC 4.2.1.51). Catalysed by chorismate mutase / prephenate dehydratase: XF_2325.
O-Acetyl-L-serine + Hydrogen sulfide => L-Cysteine. O-Acetyl-L-serine + Hydrogen sulfide <=> L-Cysteine + Acetate (R00897, EC 2.5.1.47). Catalysed by cysteine synthase: XF_0128, XF_0831.
L-Serine + L-Homocysteine => L-Cystathionine. L-Serine + L-Homocysteine <=> L-Cystathionine + H2O (R01290, EC 4.2.1.22). Catalysed by cystathionine beta-synthase: XF_0603.
D-Ribose 5-phosphate => 5-Phospho-alpha-D-ribose 1-diphosphate. ATP + D-Ribose 5-phosphate <=> AMP + 5-Phospho-alpha-D-ribose 1-diphosphate (R01049, EC 2.7.6.1). Catalysed by ribose-phosphate pyrophosphokinase: XF_2644.
3-Methyl-2-oxobutanoic acid => alpha-Isopropylmalate. alpha-Isopropylmalate + CoA <=> Acetyl-CoA + 3-Methyl-2-oxobutanoic acid + H2O (R01213, EC 2.3.3.13). Catalysed by 2-isopropylmalate synthase: XF_1818.
alpha-Isopropylmalate => (2R,3S)-3-Isopropylmalate. (2R,3S)-3-Isopropylmalate <=> alpha-Isopropylmalate (R10170, EC 4.2.1.33). Catalysed by 3-isopropylmalate/(R)-2-methylmalate dehydratase large subunit: XF_2375; 3-isopropylmalate/(R)-2-methylmalate dehydratase small subunit: XF_2374.
(2R,3S)-3-Isopropylmalate => 4-Methyl-2-oxopentanoate. (2R,3S)-3-Isopropylmalate + NAD+ <=> 4-Methyl-2-oxopentanoate + CO2 + NADH + H+ (R10052, EC 1.1.1.85). Catalysed by 3-isopropylmalate dehydrogenase: XF_2372.
L-Aspartate => L-Asparagine. ATP + L-Aspartate + L-Glutamine + H2O <=> AMP + Diphosphate + L-Asparagine + L-Glutamate (R00578, EC 6.3.5.4). Catalysed by asparagine synthase (glutamine-hydrolysing): XF_0118.
L-Glutamate => L-Glutamine. ATP + L-Glutamate + Ammonia <=> ADP + Orthophosphate + L-Glutamine (R00253, EC 6.3.1.2). Catalysed by glutamine synthetase: XF_1842.
L-Glutamine => L-Glutamate. 2 L-Glutamate + NADP+ <=> L-Glutamine + 2-Oxoglutarate + NADPH + H+ (R00114, EC 1.4.1.13). Catalysed by glutamate synthase (NADPH) large chain: XF_2710; glutamate synthase (NADPH) small chain: XF_2709.
Glycine <=> L-Serine. 5,10-Methylenetetrahydrofolate + Glycine + H2O <=> Tetrahydrofolate + L-Serine (R00945, EC 2.1.2.1). Catalysed by glycine hydroxymethyltransferase: XF_0946.
L-Serine => Pyruvate. L-Serine <=> Pyruvate + Ammonia (R00220, EC 4.3.1.19). Catalysed by threonine dehydratase: XF_1819.
2-Oxoglutarate <=> L-Glutamate. L-Alanine + 2-Oxoglutarate <=> Pyruvate + L-Glutamate (R00258, EC 2.6.1.2). Catalysed by alanine-synthesizing transaminase: XF_2396.
(S)-1-Pyrroline-5-carboxylate => L-Proline. L-Proline + NAD+ <=> (S)-1-Pyrroline-5-carboxylate + NADH + H+ (R01248, EC 1.5.1.2). Catalysed by pyrroline-5-carboxylate reductase: XF_2712.
O-Phospho-L-serine => L-Cysteine. O-Phospho-L-serine + Hydrogen sulfide <=> L-Cysteine + Orthophosphate (R07274, EC 2.5.1.47). Catalysed by cysteine synthase: XF_0128, XF_0831.
L-Histidinol => L-Histidine. L-Histidinol + 2 NAD+ + H2O <=> L-Histidine + 2 NADH + 2 H+ (R01158, EC 1.1.1.23). Catalysed by histidinol dehydrogenase: XF_2219.
L-Leucine <=> 4-Methyl-2-oxopentanoate. L-Leucine + 2-Oxoglutarate <=> 4-Methyl-2-oxopentanoate + L-Glutamate (R01090, EC 2.6.1.42). Catalysed by branched-chain amino acid aminotransferase: XF_1999.

Modules complete in this genome:
Valine/isoleucine biosynthesis, pyruvate => valine / 2-oxobutanoate => isoleucine (M00019)
Shikimate pathway, phosphoenolpyruvate + erythrose-4P => chorismate (M00022)
Tryptophan biosynthesis, chorismate => tryptophan (M00023)
Phenylalanine biosynthesis, chorismate => phenylpyruvate => phenylalanine (M00024)
Tyrosine biosynthesis, chorismate => HPP => tyrosine (M00025)
Histidine biosynthesis, PRPP => histidine (M00026)
Ornithine biosynthesis, glutamate => ornithine (M00028)
Citrate cycle, first carbon oxidation, oxaloacetate => 2-oxoglutarate (M00010)
Glycolysis, core module involving three-carbon compounds (M00002)
PRPP biosynthesis, ribose-5P => PRPP (M00005)
Proline biosynthesis, glutamate => proline (M00015)
Lysine biosynthesis, succinyl-DAP pathway, aspartate => lysine (M00016)
Threonine biosynthesis, aspartate => homoserine => threonine (M00018)
Isoleucine biosynthesis, threonine => 2-oxobutanoate => isoleucine (M00570)
Leucine biosynthesis, 2-oxoisovalerate => 2-oxoisocaproate (M00432)
Arginine biosynthesis, glutamate => acetylcitrulline => arginine (M00845)
